Polyprenyl Metabolism in Pseudomonas putida KT2440
Subsystem of Published model iJN746, a genome-scale metabolic model of Pseudomonas putida KT2440. It holds 1 reaction and 1 gene.
The model file names no subsystems; reactions are grouped by the subsystem or pathway that their identifiers have in BiGG, VMH, KEGG or MetaCyc, so a group may be only a fragment of its pathway.

reaction | equation | compartment | EC | gene rule | PMID
2C-methyl-D-erythritol 2,4 cyclodiphosphate dehydratase | 2-C-methyl-D-erythritol 2,4-cyclodiphosphate + H+ -> 1-hydroxy-2-methyl-2-(E)-butenyl 4-diphosphate + H2O | cytosol | - | PP_0853 | -